B_producta (DriesClose/Validation-PaRMMoSaHN): gamma-resorcylate degradation I
Organism: an organism or community that the file does not name
3 reactions and 1 gene.

1. 3-oxoadipate:NAD+ oxidoreductase (rxn02141_c0), EC 1.3.1.32
   H+ + NADH + Maleylacetate => NAD + 3-Oxoadipate  (cytosol)
   Genes: OCPOBL_13455
   KEGG R02988; MetaNetX MNXR107871

2. 3-oxoadipate:NADP+ oxidoreductase (rxn02142_c0), EC 1.3.1.32
   H+ + NADPH + Maleylacetate => NADP + 3-Oxoadipate  (cytosol)
   Genes: OCPOBL_13455
   KEGG R02989; MetaNetX MNXR107872

3. maleylacetate reductase (rxn16086_c0), EC 1.3.1.32
   H+ + NADH + 5-Methylmaleylacetate => NAD + 2-Methyl-3-oxoadipate  (cytosol)
   Genes: OCPOBL_13455